A KEGG organism pathway
Organism: Flavobacteriaceae bacterium AU392 (Prokaryotes > Bacteria > Bacteroidota > unclassified Flavobacteriaceae)
Derived from the reference map by orthology, which does not show that the pathway is active here.

Reaction sequence 1:
Step 1: D-Fructose 6-phosphate + D-Glyceraldehyde 3-phosphate <=> D-Erythrose 4-phosphate + D-Xylulose 5-phosphate (R01067, EC 2.2.1.1). Catalysed by transketolase: D1817_12110, D1817_12115.
Step 2: D-Erythrose 4-phosphate + D-Fructose 6-phosphate <=> Sedoheptulose 7-phosphate + D-Glyceraldehyde 3-phosphate. Sedoheptulose 7-phosphate + D-Glyceraldehyde 3-phosphate <=> D-Erythrose 4-phosphate + D-Fructose 6-phosphate (R08575, EC 2.2.1.2). Catalysed by transaldolase: fsa (D1817_11655).
Step 3: Sedoheptulose 7-phosphate + D-Glyceraldehyde 3-phosphate <=> D-Ribose 5-phosphate + D-Xylulose 5-phosphate (R01641, EC 2.2.1.1). Catalysed by transketolase: D1817_12110, D1817_12115.
Step 4: D-Xylulose 5-phosphate <=> D-Ribulose 5-phosphate. D-Ribulose 5-phosphate <=> D-Xylulose 5-phosphate (R01529, EC 5.1.3.1). Catalysed by ribulose-phosphate 3-epimerase: D1817_13685.
Step 5: D-Ribulose 5-phosphate <=> D-Ribose 5-phosphate. D-Ribose 5-phosphate <=> D-Ribulose 5-phosphate (R01056, EC 5.3.1.6). Catalysed by ribose 5-phosphate isomerase B: rpiB (D1817_01740).

Reaction sequence 2 (genes listed for only part of it):
Step 1: CO2 + D-Ribulose 1,5-bisphosphate <=> 3-Phospho-D-glycerate. Reaction R00024. No gene is listed for this step.
Step 2: 3-Phospho-D-glycerate <=> 3-Phospho-D-glyceroyl phosphate. ATP + 3-Phospho-D-glycerate <=> ADP + 3-Phospho-D-glyceroyl phosphate (R01512, EC 2.7.2.3). Catalysed by phosphoglycerate kinase: D1817_01585.
Step 3: 3-Phospho-D-glyceroyl phosphate <=> D-Glyceraldehyde 3-phosphate. D-Glyceraldehyde 3-phosphate + Orthophosphate + NAD+ <=> 3-Phospho-D-glyceroyl phosphate + NADH + H+ (R01061, EC 1.2.1.12). Catalysed by glyceraldehyde 3-phosphate dehydrogenase (phosphorylating): gap (D1817_09670), D1817_11965, gap (D1817_12520).
Step 4: D-Glyceraldehyde 3-phosphate <=> Glycerone phosphate (R01015, EC 5.3.1.1). Catalysed by triosephosphate isomerase (TIM): D1817_05250.
Step 5: D-Glyceraldehyde 3-phosphate + Glycerone phosphate <=> D-Fructose 1,6-bisphosphate. D-Fructose 1,6-bisphosphate <=> Glycerone phosphate + D-Glyceraldehyde 3-phosphate (R01068, EC 4.1.2.13). Catalysed by fructose-bisphosphate aldolase, class II: D1817_13650.
Step 6: D-Fructose 1,6-bisphosphate <=> D-Fructose 6-phosphate. D-Fructose 1,6-bisphosphate + H2O <=> D-Fructose 6-phosphate + Orthophosphate (R00762, EC 3.1.3.11). Catalysed by fructose-1,6-bisphosphatase I: D1817_14505.
Step 7: D-Fructose 6-phosphate + D-Glyceraldehyde 3-phosphate <=> D-Erythrose 4-phosphate + D-Xylulose 5-phosphate. Reaction R01067 (D1817_12110, D1817_12115), as in step 1 of reaction sequence 1.
Step 8: D-Erythrose 4-phosphate + Glycerone phosphate <=> Sedoheptulose 1,7-bisphosphate. Sedoheptulose 1,7-bisphosphate <=> Glycerone phosphate + D-Erythrose 4-phosphate (R01829, EC 4.1.2.13). Catalysed by fructose-bisphosphate aldolase, class II: D1817_13650.
Step 9: From the product of step 7: D-Erythrose 4-phosphate + D-Fructose 6-phosphate <=> Sedoheptulose 7-phosphate + D-Glyceraldehyde 3-phosphate. Reaction R08575 (fsa), as in step 2 of reaction sequence 1.
Step 10: From the product of step 8: Sedoheptulose 1,7-bisphosphate <=> Sedoheptulose 7-phosphate. Reaction R01845. No gene is listed for this step.
Step 11: Sedoheptulose 7-phosphate + D-Glyceraldehyde 3-phosphate <=> D-Ribose 5-phosphate + D-Xylulose 5-phosphate. Reaction R01641 (D1817_12110, D1817_12115), as in step 3 of reaction sequence 1.
Step 12: D-Ribose 5-phosphate <=> D-Ribulose 5-phosphate. Reaction R01056 (rpiB), as in step 5 of reaction sequence 1.
Step 13: From the product of step 11: D-Xylulose 5-phosphate <=> D-Ribulose 5-phosphate. Reaction R01529 (D1817_13685), as in step 4 of reaction sequence 1.
Step 14: D-Ribulose 5-phosphate <=> D-Ribulose 1,5-bisphosphate. Reaction R01523. No gene is listed for this step.

Reaction sequence 3 (genes listed for only part of it):
Step 1: Acetyl-CoA <=> Pyruvate. 2 Reduced ferredoxin + Acetyl-CoA + CO2 + 2 H+ <=> 2 Oxidized ferredoxin + Pyruvate + CoA (R01196, EC 1.2.7.1). Catalysed by pyruvate-ferredoxin/flavodoxin oxidoreductase: D1817_10685. Alternatively: Pyruvate + CoA + Oxidized flavodoxin <=> Acetyl-CoA + CO2 + Reduced flavodoxin (R10866, EC 1.2.8.1). Catalysed by pyruvate-ferredoxin/flavodoxin oxidoreductase: D1817_10685.
Step 2: Pyruvate <=> Phosphoenolpyruvate. Reaction R00199 or R00206. No gene is listed for this step.
Step 3: Phosphoenolpyruvate <=> Oxaloacetate. Reaction R00345. No gene is listed for this step.
  Alternative to steps 2-3: Pyruvate <=> Oxaloacetate. ATP + Pyruvate + HCO3- <=> ADP + Orthophosphate + Oxaloacetate (R00344, EC 6.4.1.1). Catalysed by pyruvate carboxylase subunit A: accC (D1817_10330).
Step 4: Oxaloacetate <=> (S)-Malate. (S)-Malate + NAD+ <=> Oxaloacetate + NADH + H+ (R00342, EC 1.1.1.37). Catalysed by malate dehydrogenase: mdh (D1817_05120).
Step 5: (S)-Malate <=> Fumarate. (S)-Malate <=> Fumarate + H2O (R01082, EC 4.2.1.2). Catalysed by fumarate hydratase, class II: fumC (D1817_08445).
Step 6: Fumarate <=> Succinate. Quinone + Succinate <=> Hydroquinone + Fumarate (R02164, EC 1.3.5.1). Catalysed by succinate dehydrogenase flavoprotein subunit: D1817_00640; succinate dehydrogenase iron-sulfur subunit: D1817_00635; succinate dehydrogenase cytochrome b subunit: D1817_00645.
Step 7: Succinate <=> Succinyl-CoA. ATP + Succinate + CoA <=> ADP + Orthophosphate + Succinyl-CoA (R00405, EC 6.2.1.5). Catalysed by succinyl-CoA synthetase alpha subunit: D1817_08860; succinyl-CoA synthetase beta subunit: D1817_13245.
Step 8: Succinyl-CoA <=> 2-Oxoglutarate. Reaction R01197. No gene is listed for this step.
Step 9: 2-Oxoglutarate <=> Isocitrate. Isocitrate + NADP+ <=> 2-Oxoglutarate + CO2 + NADPH + H+ (R00267, EC 1.1.1.42). Catalysed by isocitrate dehydrogenase: D1817_11995.
Step 10: Isocitrate <=> cis-Aconitate. Isocitrate <=> cis-Aconitate + H2O (R01900, EC 4.2.1.3). Catalysed by aconitate hydratase A / 2-methylisocitrate dehydratase: D1817_12190.
Step 11: cis-Aconitate <=> Citrate. Citrate <=> cis-Aconitate + H2O (R01325, EC 4.2.1.3). Catalysed by aconitate hydratase A / 2-methylisocitrate dehydratase: D1817_12190.
Step 12: Citrate <=> (3S)-Citryl-CoA. Reaction R01322. No gene is listed for this step.
Step 13: (3S)-Citryl-CoA <=> Oxaloacetate + Acetyl-CoA. Reaction R00354. No gene is listed for this step.

Reaction sequence 4 (genes listed for only part of it):
Step 1: beta-D-Glucose 6-phosphate <=> D-Glucono-1,5-lactone 6-phosphate. Reaction R02736 or R10907. No gene is listed for this step.
Step 2: D-Glucono-1,5-lactone 6-phosphate <=> 6-Phospho-D-gluconate. Reaction R02035. No gene is listed for this step.
Step 3: 6-Phospho-D-gluconate <=> D-Ribulose 5-phosphate. Reaction R01528 or R10221. No gene is listed for this step.
Step 4: D-Ribulose 5-phosphate <=> D-Xylulose 5-phosphate. Reaction R01529 (D1817_13685), as in step 4 of reaction sequence 1.
Step 5: From the product of step 3: D-Ribulose 5-phosphate <=> D-Ribose 5-phosphate. Reaction R01056 (rpiB), as in step 5 of reaction sequence 1.
Step 6: D-Ribose 5-phosphate + D-Xylulose 5-phosphate <=> Sedoheptulose 7-phosphate + D-Glyceraldehyde 3-phosphate. Reaction R01641 (D1817_12110, D1817_12115), as in step 3 of reaction sequence 1.
Step 7: Sedoheptulose 7-phosphate + D-Glyceraldehyde 3-phosphate <=> D-Erythrose 4-phosphate + D-Fructose 6-phosphate. Reaction R08575 (fsa), as in step 2 of reaction sequence 1.
Step 8: D-Erythrose 4-phosphate + D-Xylulose 5-phosphate <=> D-Fructose 6-phosphate + D-Glyceraldehyde 3-phosphate. Reaction R01067 (D1817_12110, D1817_12115), as in step 1 of reaction sequence 1.
Step 9: D-Fructose 6-phosphate <=> alpha-D-Glucose 6-phosphate. alpha-D-Glucose 6-phosphate <=> D-Fructose 6-phosphate (R13199, EC 5.3.1.9). Catalysed by glucose-6-phosphate isomerase: D1817_02675.
Step 10: alpha-D-Glucose 6-phosphate <=> beta-D-Glucose 6-phosphate (R02739, EC 5.3.1.9). Catalysed by glucose-6-phosphate isomerase: D1817_02675.

Reaction sequence 5 (genes listed for only part of it):
Step 1: Phenylacetic acid <=> Phenylacetyl-CoA. Reaction R02539. No gene is listed for this step.
Step 2: Phenylacetyl-CoA <=> 2-(1,2-Epoxy-1,2-dihydrophenyl)acetyl-CoA. Phenylacetyl-CoA + Oxygen + NADPH + H+ <=> 2-(1,2-Epoxy-1,2-dihydrophenyl)acetyl-CoA + H2O + NADP+ (R09838, EC 1.14.13.149). Catalysed by ring-1,2-phenylacetyl-CoA epoxidase subunit PaaA: D1817_04465; ring-1,2-phenylacetyl-CoA epoxidase subunit PaaB: D1817_04470; ring-1,2-phenylacetyl-CoA epoxidase subunit PaaC: paaI (D1817_04475); ring-1,2-phenylacetyl-CoA epoxidase subunit PaaD: paaJ (D1817_04480); ring-1,2-phenylacetyl-CoA epoxidase subunit PaaE: D1817_01360, paaK (D1817_04460).
Step 3: 2-(1,2-Epoxy-1,2-dihydrophenyl)acetyl-CoA <=> 2-Oxepin-2(3H)-ylideneacetyl-CoA (R09837, EC 5.3.3.18). Catalysed by 2-(1,2-epoxy-1,2-dihydrophenyl)acetyl-CoA isomerase: D1817_04485.
Step 4: 2-Oxepin-2(3H)-ylideneacetyl-CoA <=> 3-Oxo-5,6-dehydrosuberyl-CoA semialdehyde. 2-Oxepin-2(3H)-ylideneacetyl-CoA + H2O <=> 3-Oxo-5,6-dehydrosuberyl-CoA semialdehyde (R09836, EC 3.3.2.12). Catalysed by oxepin-CoA hydrolase / 3-oxo-5,6-dehydrosuberyl-CoA semialdehyde dehydrogenase: paaZ (D1817_04520).
Step 5: 3-Oxo-5,6-dehydrosuberyl-CoA semialdehyde <=> 3-Oxo-5,6-dehydrosuberyl-CoA. 3-Oxo-5,6-dehydrosuberyl-CoA semialdehyde + NADP+ + H2O <=> 3-Oxo-5,6-dehydrosuberyl-CoA + NADPH + H+ (R09820, EC 1.2.1.91). Catalysed by oxepin-CoA hydrolase / 3-oxo-5,6-dehydrosuberyl-CoA semialdehyde dehydrogenase: paaZ.
Step 6: 3-Oxo-5,6-dehydrosuberyl-CoA <=> 5-Carboxy-2-pentenoyl-CoA. 3-Oxo-5,6-dehydrosuberyl-CoA + CoA <=> 5-Carboxy-2-pentenoyl-CoA + Acetyl-CoA (R09839, EC 2.3.1.223). Catalysed by 2-(1,2-epoxy-1,2-dihydrophenyl)acetyl-CoA isomerase: D1817_04485.
Step 7: 5-Carboxy-2-pentenoyl-CoA <=> (3S)-3-Hydroxyadipyl-CoA. Reaction R06942. No gene is listed for this step.
Step 8: (3S)-3-Hydroxyadipyl-CoA <=> 3-Oxoadipyl-CoA. (3S)-3-Hydroxyadipyl-CoA + NAD+ <=> 3-Oxoadipyl-CoA + NADH + H+ (R06941, EC 1.1.1.157). Catalysed by 3-hydroxybutyryl-CoA dehydrogenase: D1817_04495, D1817_11765.
Step 9: 3-Oxoadipyl-CoA <=> Succinyl-CoA. Succinyl-CoA + Acetyl-CoA <=> CoA + 3-Oxoadipyl-CoA (R00829, EC 2.3.1.16, 2.3.1.174). Catalysed by acetyl-CoA acyltransferase: D1817_07020; 3-oxoadipyl-CoA thiolase: D1817_04510.

Reaction sequence 6 (genes listed for only part of it):
Step 1: Sulfate <=> Adenylyl sulfate. ATP + Sulfate <=> Diphosphate + Adenylyl sulfate (R00529, EC 2.7.7.4). Catalysed by sulfate adenylyltransferase subunit 1: D1817_03820; sulfate adenylyltransferase subunit 2: cysD (D1817_03815).
Step 2: Adenylyl sulfate <=> 3'-Phosphoadenylyl sulfate. Reaction R00509. No gene is listed for this step.
Step 3: 3'-Phosphoadenylyl sulfate <=> Sulfite. Thioredoxin + 3'-Phosphoadenylyl sulfate <=> Thioredoxin disulfide + Sulfite + Adenosine 3',5'-bisphosphate (R02021, EC 1.8.4.8). Catalysed by phosphoadenosine phosphosulfate reductase: D1817_03810.
Step 4: Sulfite <=> Hydrogen sulfide. Hydrogen sulfide + 3 NADP+ + 3 H2O <=> Sulfite + 3 NADPH + 3 H+ (R00858, EC 1.8.1.2). Catalysed by sulfite reductase (NADPH) flavoprotein alpha-component: D1817_00160. Alternatively: Hydrogen sulfide + 6 Oxidized ferredoxin + 3 H2O <=> Sulfite + 6 Reduced ferredoxin + 6 H+ (R00859, EC 1.8.7.1). Catalysed by sulfite reductase (ferredoxin): D1817_03825.

Further reactions:
  Acetyl-CoA <=> Malonyl-CoA. ATP + Acetyl-CoA + HCO3- <=> ADP + Orthophosphate + Malonyl-CoA (R00742, EC 6.4.1.2). Catalysed by acetyl-CoA carboxylase, biotin carboxylase subunit: accC (D1817_01940); acetyl-CoA carboxylase carboxyl transferase subunit alpha: D1817_12090; acetyl-CoA carboxylase carboxyl transferase subunit beta: accD (D1817_13655); acetyl-CoA carboxylase biotin carboxyl carrier protein: accB (D1817_01935).
  Propanoyl-CoA <=> (S)-Methylmalonyl-CoA. ATP + Propanoyl-CoA + HCO3- <=> ADP + Orthophosphate + (S)-Methylmalonyl-CoA (R01859, EC 6.4.1.3). Catalysed by propionyl-CoA carboxylase beta subunit: D1817_10335.
  (S)-Methylmalonyl-CoA <=> (R)-Methylmalonyl-CoA. (R)-Methylmalonyl-CoA <=> (S)-Methylmalonyl-CoA (R02765, EC 5.1.99.1). Catalysed by methylmalonyl-CoA/ethylmalonyl-CoA epimerase: mce (D1817_01835).
  (R)-Methylmalonyl-CoA <=> Succinyl-CoA (R00833, EC 5.4.99.2). Catalysed by methylmalonyl-CoA mutase: D1817_06620, D1817_06625.
  (S)-3-Hydroxybutanoyl-CoA <=> Acetoacetyl-CoA. (S)-3-Hydroxybutanoyl-CoA + NAD+ <=> Acetoacetyl-CoA + NADH + H+ (R01975, EC 1.1.1.35). Catalysed by 3-hydroxyacyl-CoA dehydrogenase: D1817_07025.
  Acetoacetyl-CoA <=> Acetyl-CoA. 2 Acetyl-CoA <=> CoA + Acetoacetyl-CoA (R00238, EC 2.3.1.16, 2.3.1.9). Catalysed by acetyl-CoA C-acetyltransferase: D1817_09745; acetyl-CoA acyltransferase: D1817_07020.
  2-Hydroxymuconate semialdehyde <=> 2-Hydroxymuconate. 2-Hydroxymuconate semialdehyde + NAD+ + H2O <=> 2-Hydroxymuconate + NADH + H+ (R02762, EC 1.2.1.85). Catalysed by aminomuconate-semialdehyde/2-hydroxymuconate-6-semialdehyde dehydrogenase: D1817_12575.
  2-Hydroxy-5-methyl-cis,cis-muconic semialdehyde <=> 2-Hydroxy-5-methyl-cis,cis-muconate. 2-Hydroxy-5-methyl-cis,cis-muconic semialdehyde + NAD+ + H2O <=> 2-Hydroxy-5-methyl-cis,cis-muconate + NADH + H+ (R05353, EC 1.2.1.85). Catalysed by aminomuconate-semialdehyde/2-hydroxymuconate-6-semialdehyde dehydrogenase: D1817_12575.
  (2S)-Ethylmalonyl-CoA <=> (2R)-Ethylmalonyl-CoA (R09979, EC 5.1.99.1). Catalysed by methylmalonyl-CoA/ethylmalonyl-CoA epimerase: mce.
  Oxaloacetate + Acetyl-CoA <=> Citrate. Citrate + CoA <=> Acetyl-CoA + H2O + Oxaloacetate (R00351, EC 2.3.3.1). Catalysed by citrate synthase: D1817_04950.
  Isocitrate <=> Oxalosuccinate. Isocitrate + NADP+ <=> Oxalosuccinate + NADPH + H+ (R01899, EC 1.1.1.42). Catalysed by isocitrate dehydrogenase: D1817_11995.
  Oxalosuccinate <=> 2-Oxoglutarate. Oxalosuccinate <=> 2-Oxoglutarate + CO2 (R00268, EC 1.1.1.42). Catalysed by isocitrate dehydrogenase: D1817_11995.
  2-Oxoglutarate <=> L-Glutamate. L-Glutamate + NADP+ + H2O <=> 2-Oxoglutarate + Ammonia + NADPH + H+ (R00248, EC 1.4.1.4). Catalysed by glutamate dehydrogenase (NADP+): D1817_02415.
  Glutaryl-CoA <=> Crotonoyl-CoA. Glutaryl-CoA + Electron-transferring flavoprotein <=> Crotonoyl-CoA + Reduced electron-transferring flavoprotein + CO2 (R02488, EC 1.3.8.6). Catalysed by glutaryl-CoA dehydrogenase: D1817_00235.
  L-Lysine <=> D-Lysine (R00460, EC 5.1.1.10). Catalysed by amino-acid racemase: D1817_06160, D1817_12330.
  L-2-Aminoadipate 6-semialdehyde <=> L-2-Aminoadipate (R13037). Catalysed by L-aminoadipate-semialdehyde dehydrogenase: D1817_02250.
  Glycine <=> L-Serine. 5,10-Methylenetetrahydrofolate + Glycine + H2O <=> Tetrahydrofolate + L-Serine (R00945, EC 2.1.2.1). Catalysed by glycine hydroxymethyltransferase: D1817_11685.
  L-Serine <=> Hydroxypyruvate. L-Serine + Glyoxylate <=> Hydroxypyruvate + Glycine (R00588, EC 2.6.1.45). Catalysed by alanine-glyoxylate transaminase / serine-glyoxylate transaminase / serine-pyruvate transaminase: D1817_10135.
  2-Phospho-D-glycerate <=> Phosphoenolpyruvate. 2-Phospho-D-glycerate <=> Phosphoenolpyruvate + H2O (R00658, EC 4.2.1.11). Catalysed by enolase 1/2/3: D1817_04945.
  2-Hydroxy-6-ketononatrienedioate <=> 2-Hydroxy-2,4-pentadienoate. 2-Hydroxy-6-ketononatrienedioate + H2O <=> 2-Hydroxy-2,4-pentadienoate + Fumarate (R06789, EC 3.7.1.14). Catalysed by 2-hydroxy-6-oxonona-2,4-dienedioate hydrolase: D1817_13775.
  Acetate <=> Acetyl-CoA. ATP + Acetate + CoA <=> AMP + Diphosphate + Acetyl-CoA (R00235, EC 6.2.1.1). Catalysed by acetyl-CoA synthetase: acs (D1817_10510).
  Formate + Tetrahydrofolate <=> 10-Formyltetrahydrofolate. Tetrahydrofolate + Formate + ATP <=> ADP + Orthophosphate + 10-Formyltetrahydrofolate (R00943, EC 6.3.4.3). Catalysed by formate--tetrahydrofolate ligase: D1817_15290.
  10-Formyltetrahydrofolate <=> 5,10-Methenyltetrahydrofolate. 5,10-Methenyltetrahydrofolate + H2O <=> 10-Formyltetrahydrofolate + H+ (R01655, EC 3.5.4.9). Catalysed by methylenetetrahydrofolate dehydrogenase (NADP+) / methenyltetrahydrofolate cyclohydrolase: D1817_13890.
  5,10-Methenyltetrahydrofolate <=> 5,10-Methylenetetrahydrofolate. 5,10-Methylenetetrahydrofolate + NADP+ <=> 5,10-Methenyltetrahydrofolate + NADPH (R01220, EC 1.5.1.5). Catalysed by methylenetetrahydrofolate dehydrogenase (NADP+) / methenyltetrahydrofolate cyclohydrolase: D1817_13890.
  5,10-Methylenetetrahydrofolate <=> 5-Methyltetrahydrofolate. 5-Methyltetrahydrofolate + NAD+ <=> 5,10-Methylenetetrahydrofolate + NADH + H+ (R07168, EC 1.5.1.54). Catalysed by methylenetetrahydrofolate reductase (NADH): metF (D1817_03870).
  (2R)-3-Sulfolactate <=> 3-Sulfopyruvate. (2R)-3-Sulfolactate + NAD+ <=> 3-Sulfopyruvate + NADH + H+ (R07136, EC 1.1.1.37). Catalysed by malate dehydrogenase: mdh.
  L-Aspartate <=> 4-Phospho-L-aspartate. ATP + L-Aspartate <=> ADP + 4-Phospho-L-aspartate (R00480, EC 2.7.2.4). Catalysed by aspartate kinase: D1817_00690, D1817_14515; bifunctional aspartokinase / homoserine dehydrogenase 1: D1817_03790, D1817_14725.
  4-Phospho-L-aspartate <=> L-Aspartate 4-semialdehyde. L-Aspartate 4-semialdehyde + Orthophosphate + NADP+ <=> 4-Phospho-L-aspartate + NADPH + H+ (R02291, EC 1.2.1.11). Catalysed by aspartate-semialdehyde dehydrogenase: D1817_02045.
  D-Fructose 6-phosphate <=> D-Fructose 1,6-bisphosphate. ATP + D-Fructose 6-phosphate <=> ADP + D-Fructose 1,6-bisphosphate (R00756, EC 2.7.1.11). Catalysed by 6-phosphofructokinase 1: pfkA (D1817_09675).
  Oxaloacetate <=> Phosphoenolpyruvate. ATP + Oxaloacetate <=> ADP + Phosphoenolpyruvate + CO2 (R00341, EC 4.1.1.49). Catalysed by phosphoenolpyruvate carboxykinase (ATP): pckA (D1817_00345).
  (S)-Malate <=> Pyruvate + CO2. (S)-Malate + NADP+ <=> Pyruvate + CO2 + NADPH + H+ (R00216, EC 1.1.1.40). Catalysed by malate dehydrogenase (oxaloacetate-decarboxylating)(NADP+): D1817_03265.
  Nitrite <=> Nitrate. Nitrite + Acceptor + H2O <=> Nitrate + Reduced acceptor (R00798, EC 1.7.99.-). Catalysed by nitrate reductase (cytochrome): D1817_09005.
  (Z)-But-2-ene-1,2,3-tricarboxylate <=> (2S,3R)-3-Hydroxybutane-1,2,3-tricarboxylate. (2S,3R)-3-Hydroxybutane-1,2,3-tricarboxylate <=> (Z)-But-2-ene-1,2,3-tricarboxylate + H2O (R04425, EC 4.2.1.99). Catalysed by aconitate hydratase A / 2-methylisocitrate dehydratase: D1817_12190.
  Acetaldehyde <=> Acetate. Acetaldehyde + NAD+ + H2O <=> Acetate + NADH + H+ (R00710, EC 1.2.1.3). Catalysed by aldehyde dehydrogenase (NAD+): D1817_08140.
  Succinate + 2-Hydroxy-2,4-pentadienoate <=> 2-Hydroxy-6-oxonona-2,4-diene-1,9-dioate. 2-Hydroxy-2,4-pentadienoate + Succinate <=> 2-Hydroxy-6-oxonona-2,4-diene-1,9-dioate + H2O (R02603, EC 3.7.1.14). Catalysed by 2-hydroxy-6-oxonona-2,4-dienedioate hydrolase: D1817_13775.
  Fumarate + Acetoacetate <=> 4-Fumarylacetoacetate. Acetoacetate + Fumarate <=> 4-Fumarylacetoacetate + H2O (R01364, EC 3.7.1.2). Catalysed by fumarylacetoacetase: fahA (D1817_11690).
  Pyruvate <=> Phosphoenolpyruvate. ATP + Pyruvate <=> ADP + Phosphoenolpyruvate (R00200, EC 2.7.1.40). Catalysed by pyruvate kinase: pyk (D1817_02205).
  Pyruvate <=> Acetyl-CoA. Pyruvate + CoA + NAD+ <=> Acetyl-CoA + CO2 + NADH + H+ (R00209, EC 1.2.1.104). Catalysed by pyruvate dehydrogenase E1 component subunit alpha: pdhA (D1817_13950); pyruvate dehydrogenase E1 component subunit beta: D1817_03675; dihydrolipoyl dehydrogenase: lpdA (D1817_07970), lpdA (D1817_10055); pyruvate dehydrogenase E2 component (dihydrolipoyllysine-residue acetyltransferase): D1817_13945.
  (S)-3-Hydroxybutanoyl-CoA <=> Acetoacetyl-CoA. (S)-3-Hydroxybutanoyl-CoA + NADP+ <=> Acetoacetyl-CoA + NADPH + H+ (R01976, EC 1.1.1.157). Catalysed by 3-hydroxybutyryl-CoA dehydrogenase: D1817_04495, D1817_11765.
  2-Oxoglutarate <=> Succinyl-CoA. 2-Oxoglutarate + CoA + NAD+ <=> Succinyl-CoA + CO2 + NADH + H+ (R08549, EC 1.2.1.105). Catalysed by 2-oxoglutarate dehydrogenase E1 component: D1817_02965; dihydrolipoyl dehydrogenase: lpdA; 2-oxoglutarate dehydrogenase E2 component (dihydrolipoamide succinyltransferase): D1817_02970, D1817_04540, D1817_06140.
  L-Glutamate <=> L-Glutamyl-tRNA(Glu). tRNA(Glu) + L-Glutamate + ATP <=> L-Glutamyl-tRNA(Glu) + Diphosphate + AMP (R05578, EC 6.1.1.17). Catalysed by glutamyl-tRNA synthetase: D1817_01630.
  L-Glutamyl-tRNA(Glu) <=> (S)-4-Amino-5-oxopentanoate. L-Glutamyl-tRNA(Glu) + NADPH + H+ <=> (S)-4-Amino-5-oxopentanoate + tRNA(Glu) + NADP+ (R04109, EC 1.2.1.70). Catalysed by glutamyl-tRNA reductase: hemA (D1817_01050).
  (S)-4-Amino-5-oxopentanoate <=> 5-Aminolevulinate. 5-Aminolevulinate <=> (S)-4-Amino-5-oxopentanoate (R02272, EC 5.4.3.8). Catalysed by glutamate-1-semialdehyde 2,1-aminomutase: hemL (D1817_14140).
  5-Aminolevulinate <=> Porphobilinogen. 2 5-Aminolevulinate <=> Porphobilinogen + 2 H2O (R00036, EC 4.2.1.24). Catalysed by porphobilinogen synthase: D1817_01090.
  Porphobilinogen <=> Hydroxymethylbilane. 4 Porphobilinogen + H2O <=> Hydroxymethylbilane + 4 Ammonia (R00084, EC 2.5.1.61). Catalysed by hydroxymethylbilane synthase: D1817_01055.
  Hydroxymethylbilane <=> Uroporphyrinogen III. Hydroxymethylbilane <=> Uroporphyrinogen III + H2O (R03165, EC 4.2.1.75). Catalysed by uroporphyrinogen-III synthase: D1817_00340.
  Uroporphyrinogen III <=> Precorrin 2. 2 S-Adenosyl-L-methionine + Uroporphyrinogen III <=> 2 S-Adenosyl-L-homocysteine + Precorrin 2 (R03194, EC 2.1.1.107). Catalysed by uroporphyrin-III C-methyltransferase: cobA (D1817_03830).
  3-Phospho-D-glycerate <=> 3-Phosphonooxypyruvate. 3-Phospho-D-glycerate + NAD+ <=> 3-Phosphonooxypyruvate + NADH + H+ (R01513, EC 1.1.1.95). Catalysed by D-3-phosphoglycerate dehydrogenase / 2-oxoglutarate reductase: D1817_08710, D1817_14580.
  D-Ribose 5-phosphate <=> 5-Phospho-alpha-D-ribose 1-diphosphate. ATP + D-Ribose 5-phosphate <=> AMP + 5-Phospho-alpha-D-ribose 1-diphosphate (R01049, EC 2.7.6.1). Catalysed by ribose-phosphate pyrophosphokinase: D1817_14635.
  L-Serine <=> O-Acetyl-L-serine. L-Serine + Acetyl-CoA <=> O-Acetyl-L-serine + CoA (R00586, EC 2.3.1.30). Catalysed by serine O-acetyltransferase: D1817_03850.
  L-Serine <=> 5,10-Methylenetetrahydromethanopterin. L-Serine + 5,6,7,8-Tetrahydromethanopterin <=> 5,10-Methylenetetrahydromethanopterin + Glycine + H2O (R09099, EC 2.1.2.1). Catalysed by glycine hydroxymethyltransferase: D1817_11685.
  2-Phospho-D-glycerate <=> 3-Phospho-D-glycerate (R01518, EC 5.4.2.12). Catalysed by 2,3-bisphosphoglycerate-independent phosphoglycerate mutase: D1817_12670.
  alpha-D-Glucose 6-phosphate <=> beta-D-Fructose 6-phosphate (R02740, EC 5.3.1.9). Catalysed by glucose-6-phosphate isomerase: D1817_02675.
  Homogentisate <=> 4-Maleylacetoacetate. Homogentisate + Oxygen <=> 4-Maleylacetoacetate (R02519, EC 1.13.11.5). Catalysed by homogentisate 1,2-dioxygenase: D1817_02650.
  Formate <=> CO2. Formate + NAD+ <=> H+ + CO2 + NADH (R00519, EC 1.17.1.9). Catalysed by formate dehydrogenase major subunit: D1817_15275.
  Methylamine <=> N-Methyl-L-glutamate. Methylamine + L-Glutamate <=> Ammonia + N-Methyl-L-glutamate (R01586, EC 2.1.1.21). Catalysed by methylamine---glutamate N-methyltransferase subunit C: D1817_04380.
  L-Aspartate 4-semialdehyde <=> (2S,4S)-4-Hydroxy-2,3,4,5-tetrahydrodipicolinate. L-Aspartate 4-semialdehyde + Pyruvate <=> (2S,4S)-4-Hydroxy-2,3,4,5-tetrahydrodipicolinate + H2O (R10147, EC 4.3.3.7). Catalysed by 4-hydroxy-tetrahydrodipicolinate synthase: D1817_11855.
  L-2,4-Diaminobutanoate <=> 1,3-Diaminopropane. L-2,4-Diaminobutanoate <=> 1,3-Diaminopropane + CO2 (R07650, EC 4.1.1.86). Catalysed by L-2,4-diaminobutyrate decarboxylase: D1817_06965.
  3-Hydroxypimeloyl-CoA <=> 3-Oxopimeloyl-CoA. 3-Hydroxypimeloyl-CoA + NAD+ <=> 3-Oxopimeloyl-CoA + NADH + H+ (R05305, EC 1.1.1.35). Catalysed by 3-hydroxyacyl-CoA dehydrogenase: D1817_07025.
  3-Oxopimeloyl-CoA <=> Glutaryl-CoA. 3-Oxopimeloyl-CoA + CoA <=> Glutaryl-CoA + Acetyl-CoA (R05586, EC 2.3.1.16). Catalysed by acetyl-CoA acyltransferase: D1817_07020.
  Ammonia <=> L-Glutamine. ATP + L-Glutamate + Ammonia <=> ADP + Orthophosphate + L-Glutamine (R00253, EC 6.3.1.2). Catalysed by glutamine synthetase: D1817_05340.
  Acrylic acid <=> Acrylamide. Acrylic acid + Ammonia <=> Acrylamide + H2O (R05551, EC 3.5.1.4). Catalysed by amidase: D1817_06225, D1817_09550, D1817_14115.
  3'-Phosphoadenylyl sulfate <=> Adenylyl sulfate. 3'-Phosphoadenylyl sulfate + H2O <=> Adenylyl sulfate + Orthophosphate (R00508, EC 3.1.3.7). Catalysed by bifunctional oligoribonuclease and PAP phosphatase NrnA: D1817_06495.
  O-Succinyl-L-homoserine + Hydrogen sulfide <=> L-Homocysteine + Succinate (R01288, EC 2.5.1.-). Catalysed by O-succinylhomoserine sulfhydrylase: D1817_03795.
  Thiosulfate <=> Sulfite. Thiosulfate + Cyanide ion <=> Sulfite + Thiocyanate (R01931, EC 2.8.1.1). Catalysed by thiosulfate/3-mercaptopyruvate sulfurtransferase: D1817_09585.
  UDP-glucose <=> UDP-glucuronate. UDP-glucose + H2O + 2 NAD+ <=> UDP-glucuronate + 2 NADH + 2 H+ (R00286, EC 1.1.1.22). Catalysed by UDPglucose 6-dehydrogenase: D1817_01405.
  Ethanol <=> Acetaldehyde. Ethanol + NAD+ <=> Acetaldehyde + NADH + H+ (R00754, EC 1.1.1.1). Catalysed by alcohol dehydrogenase, propanol-preferring: D1817_04575.
  D-Fructose 1-phosphate <=> Glycerone phosphate. D-Fructose 1-phosphate <=> Glycerone phosphate + D-Glyceraldehyde (R02568, EC 4.1.2.13). Catalysed by fructose-bisphosphate aldolase, class II: D1817_13650.
  D-Glucose 1-phosphate <=> alpha-D-Glucose. D-Glucose 1-phosphate + H2O <=> alpha-D-Glucose + Orthophosphate (R00947, EC 3.1.3.10). Catalysed by glucose-1-phosphatase: D1817_11905.
  D-Glucose 1-phosphate <=> alpha-D-Glucose 6-phosphate (R00959, EC 5.4.2.2). Catalysed by phosphoglucomutase: D1817_07135.
  Pyridoxamine <=> Pyridoxal. Pyridoxamine + H2O + Oxygen <=> Pyridoxal + Ammonia + Hydrogen peroxide (R01710, EC 1.4.3.5). Catalysed by pyridoxamine 5'-phosphate oxidase: pdxH (D1817_09965).
  Pyridoxine <=> Pyridoxal. Pyridoxine + Oxygen <=> Pyridoxal + Hydrogen peroxide (R01711, EC 1.4.3.5). Catalysed by pyridoxamine 5'-phosphate oxidase: pdxH.
  L-Homoserine <=> O-Phospho-L-homoserine. ATP + L-Homoserine <=> ADP + O-Phospho-L-homoserine (R01771, EC 2.7.1.39). Catalysed by homoserine kinase: D1817_14720.
  O-Phospho-L-homoserine <=> L-Threonine. O-Phospho-L-homoserine + H2O <=> L-Threonine + Orthophosphate (R01466, EC 4.2.3.1). Catalysed by threonine synthase: D1817_06385, D1817_14715.
  L-Threonine <=> Glycine. L-Threonine <=> Glycine + Acetaldehyde (R00751, EC 4.1.2.48). Catalysed by threonine aldolase: D1817_08475, D1817_13260.
  L-Homoserine <=> L-Aspartate 4-semialdehyde. L-Homoserine + NAD+ <=> L-Aspartate 4-semialdehyde + NADH + H+ (R01773, EC 1.1.1.3). Catalysed by bifunctional aspartokinase / homoserine dehydrogenase 1: D1817_03790, D1817_14725.
  L-Homoserine <=> L-Aspartate 4-semialdehyde. L-Homoserine + NADP+ <=> L-Aspartate 4-semialdehyde + NADPH + H+ (R01775, EC 1.1.1.3). Catalysed by bifunctional aspartokinase / homoserine dehydrogenase 1: D1817_03790, D1817_14725.
  LL-2,6-Diaminoheptanedioate <=> meso-2,6-Diaminoheptanedioate (R02735, EC 5.1.1.7). Catalysed by diaminopimelate epimerase: D1817_11955.
  meso-2,6-Diaminoheptanedioate <=> L-Lysine. meso-2,6-Diaminoheptanedioate <=> L-Lysine + CO2 (R00451, EC 4.1.1.20). Catalysed by diaminopimelate decarboxylase: lysA (D1817_13250).
  D-Allose 6-phosphate <=> D-Allulose 6-phosphate (R09030, EC 5.3.1.6). Catalysed by ribose 5-phosphate isomerase B: rpiB.
  3-Hydroxy-3-(4-methylpent-3-en-1-yl)glutaryl-CoA <=> 7-Methyl-3-oxo-6-octenoyl-CoA. 3-Hydroxy-3-(4-methylpent-3-en-1-yl)glutaryl-CoA <=> 7-Methyl-3-oxo-6-octenoyl-CoA + Acetate (R08090, EC 4.1.3.4). Catalysed by hydroxymethylglutaryl-CoA lyase: D1817_12265.
  7-Methyl-3-oxo-6-octenoyl-CoA <=> 5-Methylhex-4-enoyl-CoA + Acetyl-CoA. 7-Methyl-3-oxo-6-octenoyl-CoA + CoA <=> 5-Methylhex-4-enoyl-CoA + Acetyl-CoA (R08091, EC 2.3.1.16). Catalysed by acetyl-CoA acyltransferase: D1817_07020.
  5-Methyl-3-oxo-4-hexenoyl-CoA <=> 3-Methylcrotonyl-CoA. 5-Methyl-3-oxo-4-hexenoyl-CoA + CoA <=> 3-Methylcrotonyl-CoA + Acetyl-CoA (R08095, EC 2.3.1.16). Catalysed by acetyl-CoA acyltransferase: D1817_07020.
  O-Phospho-L-serine <=> 3-Phosphonooxypyruvate. O-Phospho-L-serine + 2-Oxoglutarate <=> 3-Phosphonooxypyruvate + L-Glutamate (R04173, EC 2.6.1.52). Catalysed by phosphoserine aminotransferase: D1817_08715.
  2,3,4,5-Tetrahydrodipicolinate <=> (2S,4S)-4-Hydroxy-2,3,4,5-tetrahydrodipicolinate. 2,3,4,5-Tetrahydrodipicolinate + NAD+ + H2O <=> (2S,4S)-4-Hydroxy-2,3,4,5-tetrahydrodipicolinate + NADH + H+ (R04198, EC 1.17.1.8). Catalysed by 4-hydroxy-tetrahydrodipicolinate reductase: dapB (D1817_06590).
  2,3,4,5-Tetrahydrodipicolinate <=> (2S,4S)-4-Hydroxy-2,3,4,5-tetrahydrodipicolinate. 2,3,4,5-Tetrahydrodipicolinate + NADP+ + H2O <=> (2S,4S)-4-Hydroxy-2,3,4,5-tetrahydrodipicolinate + NADPH + H+ (R04199, EC 1.17.1.8). Catalysed by 4-hydroxy-tetrahydrodipicolinate reductase: dapB.
  2,3,4,5-Tetrahydrodipicolinate <=> N-Succinyl-2-L-amino-6-oxoheptanedioate. Succinyl-CoA + 2,3,4,5-Tetrahydrodipicolinate + H2O <=> CoA + N-Succinyl-2-L-amino-6-oxoheptanedioate (R04365, EC 2.3.1.117). Catalysed by 2,3,4,5-tetrahydropyridine-2,6-dicarboxylate N-succinyltransferase: D1817_13150.
  N-Succinyl-LL-2,6-diaminoheptanedioate <=> N-Succinyl-2-L-amino-6-oxoheptanedioate. N-Succinyl-LL-2,6-diaminoheptanedioate + 2-Oxoglutarate <=> N-Succinyl-2-L-amino-6-oxoheptanedioate + L-Glutamate (R04475, EC 2.6.1.17). Catalysed by acetylornithine/N-succinyldiaminopimelate aminotransferase: D1817_06360, D1817_14775.
  Chloroacetaldehyde <=> Chloroacetic acid. Chloroacetaldehyde + NAD+ + H2O <=> Chloroacetic acid + NADH + H+ (R05286, EC 1.2.1.3). Catalysed by aldehyde dehydrogenase (NAD+): D1817_08140.
  trans-3-Chloro-2-propene-1-ol <=> trans-3-Chloroallyl aldehyde. trans-3-Chloro-2-propene-1-ol + NAD+ <=> trans-3-Chloroallyl aldehyde + NADH + H+ (R05233, EC 1.1.1.1). Catalysed by alcohol dehydrogenase, propanol-preferring: D1817_04575.
  trans-3-Chloroallyl aldehyde <=> trans-3-Chloroacrylic acid. trans-3-Chloroallyl aldehyde + H2O <=> trans-3-Chloroacrylic acid + 2 H+ (R05237, EC 1.2.1.3). Catalysed by aldehyde dehydrogenase (NAD+): D1817_08140.
  cis-3-Chloro-2-propene-1-ol <=> cis-3-Chloroallyl aldehyde. cis-3-Chloro-2-propene-1-ol + NAD+ <=> cis-3-Chloroallyl aldehyde + NADH + H+ (R05234, EC 1.1.1.1). Catalysed by alcohol dehydrogenase, propanol-preferring: D1817_04575.
  cis-3-Chloroallyl aldehyde <=> cis-3-Chloroacrylic acid. cis-3-Chloroallyl aldehyde + H2O <=> cis-3-Chloroacrylic acid + 2 H+ (R05238, EC 1.2.1.3). Catalysed by aldehyde dehydrogenase (NAD+): D1817_08140.
  Benzoylacetyl-CoA <=> Benzoyl-CoA. Benzoylacetyl-CoA + CoA <=> Benzoyl-CoA + Acetyl-CoA (R05506, EC 2.3.1.16). Catalysed by acetyl-CoA acyltransferase: D1817_07020.
  1-Hydroxymethylnaphthalene <=> 1-Naphthaldehyde. 1-Hydroxymethylnaphthalene + NAD+ <=> 1-Naphthaldehyde + NADH + H+ (R06917, EC 1.1.1.1). Catalysed by alcohol dehydrogenase, propanol-preferring: D1817_04575.
  (2-Naphthyl)methanol <=> 2-Naphthaldehyde. (2-Naphthyl)methanol + NAD+ <=> 2-Naphthaldehyde + NADH + H+ (R06927, EC 1.1.1.1). Catalysed by alcohol dehydrogenase, propanol-preferring: D1817_04575.
  2-Phenylacetamide <=> Phenylacetic acid. 2-Phenylacetamide + H2O <=> Phenylacetic acid + Ammonia (R02540, EC 3.5.1.4). Catalysed by amidase: D1817_06225, D1817_09550, D1817_14115.
  Phenylacetonitrile <=> Phenylacetic acid. Phenylacetonitrile + 2 H2O <=> Phenylacetic acid + Ammonia (R07855, EC 3.5.5.1). Catalysed by nitrilase: D1817_10185, D1817_14910.
  Benzonitrile <=> Benzoate. Benzonitrile + 2 H2O <=> Benzoate + Ammonia (R05591, EC 3.5.5.1). Catalysed by nitrilase: D1817_10185, D1817_14910.
  Benzamide <=> Benzoate. Benzamide + H2O <=> Benzoate + Ammonia (R05590, EC 3.5.1.4). Catalysed by amidase: D1817_06225, D1817_09550, D1817_14115.
  Trinitrotoluene <=> 4-Hydroxylamino-2,6-dinitrotoluene. Trinitrotoluene + 2 NADPH + 2 H+ <=> 4-Hydroxylamino-2,6-dinitrotoluene + 2 NADP+ + H2O (R08014, EC 1.-.-.-). Catalysed by N-ethylmaleimide reductase: D1817_09420.
  Trinitrotoluene <=> 4-Hydroxylamino-2,6-dinitrotoluene. Trinitrotoluene + 2 NADH + 2 H+ <=> 4-Hydroxylamino-2,6-dinitrotoluene + 2 NAD+ + H2O (R08017, EC 1.-.-.-). Catalysed by N-ethylmaleimide reductase: D1817_09420.
  Trinitrotoluene <=> 2-Hydroxylamino-4,6-dinitrotoluene. Trinitrotoluene + 2 NADH + 2 H+ <=> 2-Hydroxylamino-4,6-dinitrotoluene + 2 NAD+ + H2O (R08042, EC 1.-.-.-). Catalysed by N-ethylmaleimide reductase: D1817_09420.
  3,24-Dioxocholest-4-en-26-oyl-CoA <=> 3-Oxochol-4-en-24-oyl-CoA. 3,24-Dioxocholest-4-en-26-oyl-CoA + CoA <=> 3-Oxochol-4-en-24-oyl-CoA + Propanoyl-CoA (R13467, EC 2.3.1.16). Catalysed by acetyl-CoA acyltransferase: D1817_07020.
  3,22-Dioxochol-4-en-24-oyl-CoA <=> 3-Oxopregnene-20-carboxyl-CoA. 3,22-Dioxochol-4-en-24-oyl-CoA + CoA <=> 3-Oxopregnene-20-carboxyl-CoA + Acetyl-CoA (R13471, EC 2.3.1.16). Catalysed by acetyl-CoA acyltransferase: D1817_07020.
  3-[(3aS,4S,5R,7aS)-5-Hydroxy-7a-methyl-1-oxooctahydro-1H-inden-4-yl]-3-oxopropanoyl-CoA <=> (3aS,4S,5R,7aS)-5-Hydroxy-7a-methyl-1-oxooctahydro-1H-indene-4-carboxyl-CoA + Acetyl-CoA. 3-[(3aS,4S,5R,7aS)-5-Hydroxy-7a-methyl-1-oxooctahydro-1H-inden-4-yl]-3-oxopropanoyl-CoA + CoA <=> (3aS,4S,5R,7aS)-5-Hydroxy-7a-methyl-1-oxooctahydro-1H-indene-4-carboxyl-CoA + Acetyl-CoA (R13479, EC 2.3.1.16). Catalysed by acetyl-CoA acyltransferase: D1817_07020.
  9-Carboxy-6-methyl-3,7-dioxononanoyl-CoA <=> 7-Carboxy-4-methyl-5-oxoheptanoyl-CoA. 9-Carboxy-6-methyl-3,7-dioxononanoyl-CoA + CoA <=> 7-Carboxy-4-methyl-5-oxoheptanoyl-CoA + Acetyl-CoA (R13483, EC 2.3.1.16). Catalysed by acetyl-CoA acyltransferase: D1817_07020.

Other genes on the map:
  D1817_03845: ferredoxin [K04755]
  D1817_09310: cupin domain-containing protein [K26933; EC 4.2.99.25]

This pathway is Microbial metabolism in diverse environments - Flavobacteriaceae bacterium AU392.
KEGG pathway fbq01120
Class: Pathway map

Modules complete in this genome:
  Pentose phosphate pathway, non-oxidative phase, fructose-6P => ribose-5P (M00007)
